One subsystem of Sacccaromyces (27410/group-assignment-2021-Group-69420-lycopene-production-in-S.cerevisiae), a genome-scale metabolic model of an organism or community that the file does not name: 35 reactions and 10 genes.
The model file names no subsystems; reactions are grouped by the subsystem or pathway that their identifiers have in BiGG, VMH, KEGG or MetaCyc, so a group may be only a fragment of its pathway.

reaction | equation | compartment | EC | gene rule | PMID
Fatty-acyl-ACP hydrolase | H2O + Cis-hexadec-9-enoyl-[acyl-carrier protein] (n-C16:1) -> Acyl carrier protein + H+ + Hexadecenoate (n-C16:1) | cytosol | 3.1.2.14 | NP_012739.1 and NP_015093.1 | -
Acyl-[acyl-carrier-protein] synthetase (n-C14:0) | Acyl carrier protein + ATP + Tetradecanoate (n-C14:0) -> AMP + Myristoyl-ACP (n-C14:0ACP) + Diphosphate | cytosol | 6.2.1.20 | - | -
Fatty-acyl-ACP hydrolase | H2O + Myristoyl-ACP (n-C14:0ACP) -> Acyl carrier protein + H+ + Tetradecanoate (n-C14:0) | cytosol | 3.1.2.14 | NP_012739.1 and NP_015093.1 | -
Acyl-[acyl-carrier-protein] synthetase  (n-C14:1) | Acyl carrier protein + ATP + Tetradecenoate (n-C14:1) -> AMP + Diphosphate + Cis-tetradec-7-enoyl-[acyl-carrier protein] (n-C14:1) | cytosol | 6.2.1.20 | - | -
Fatty-acyl-ACP hydrolase | H2O + Cis-tetradec-7-enoyl-[acyl-carrier protein] (n-C14:1) -> Acyl carrier protein + H+ + Tetradecenoate (n-C14:1) | cytosol | 3.1.2.14 | NP_012739.1 and NP_015093.1 | -
Acyl-[acyl-carrier-protein] synthetase  (n-C16:0) | Acyl carrier protein + ATP + Hexadecanoate (n-C16:0) -> AMP + Palmitoyl-ACP (n-C16:0ACP) + Diphosphate | cytosol | 6.2.1.20 | - | -
Fatty-acyl-ACP hydrolase | H2O + Palmitoyl-ACP (n-C16:0ACP) -> Acyl carrier protein + H+ + Hexadecanoate (n-C16:0) | cytosol | 3.1.2.14 | NP_012739.1 and NP_015093.1 | -
Acyl-[acyl-carrier-protein] synthetase  (n-C12:0) | Acyl carrier protein + ATP + Dodecanoate (n-C12:0) -> AMP + Dodecanoyl-ACP (n-C12:0ACP) + Diphosphate | cytosol | 6.2.1. | - | -
Fatty-acyl-ACP hydrolase | Dodecanoyl-ACP (n-C12:0ACP) + H2O -> Acyl carrier protein + Dodecanoate (n-C12:0) + H+ | cytosol | 3.1.2.21 | NP_012739.1 and NP_015093.1 | -
Fatty-acid-CoA thioesterase (tetradecanoate) | H2O + Tetradecanoyl-CoA (n-C14:0CoA) -> CoA + H+ + Tetradecanoate (n-C14:0) | cytosol | 3.1.2.2 | - | -
Fatty-acid-CoA thioesterase (octadecenoate) | H2O + Octadecenoyl-CoA (n-C18:1CoA) -> CoA + H+ + Octadecenoate (n-C18:1) | cytosol | - | - | -
Fatty-acid-CoA thioesterase (octanoate) | H2O + Octanoyl-CoA (n-C8:0CoA) -> CoA + H+ + Octanoate (n-C8:0) | cytosol | - | - | -
Fatty-acid-CoA ligase (tetradecenoate transport via vectoral Co-A coupling) | ATP [cytosol] + CoA [cytosol] + H+ [periplasm] + Tetradecenoate (n-C14:1) [periplasm] -> AMP [cytosol] + H+ [cytosol] + Diphosphate [cytosol] + Tetradecenoyl-CoA (n-C14:1CoA) [cytosol] | several | - | - | -
Fatty-acid-CoA thioesterase (tetradecenoate) | H2O + Tetradecenoyl-CoA (n-C14:1CoA) -> CoA + H+ + Tetradecenoate (n-C14:1) | cytosol | - | - | -
Fatty-acid-CoA ligase (hexadecenoate transport via vectoral Co-A coupling) | ATP [cytosol] + CoA [cytosol] + H+ [periplasm] + Hexadecenoate (n-C16:1) [periplasm] -> AMP [cytosol] + H+ [cytosol] + Hexadecenoyl-CoA (n-C16:1CoA) [cytosol] + Diphosphate [cytosol] | several | - | - | -
Fatty-acid-CoA thioesterase (hexadecenoate) | H2O + Hexadecenoyl-CoA (n-C16:1CoA) -> CoA + H+ + Hexadecenoate (n-C16:1) | cytosol | - | - | -
UTP-glucose-1-phosphate uridylyltransferase (irreversible) | D-Glucose 1-phosphate + H+ + UTP -> Diphosphate + UDPglucose | cytosol | 2.7.7.9 | NP_010497.3 or NP_011851.1 or NP_012889.3 | -
GDP-mannose phyrophosphatase | GDP-D-mannose + H2O -> GMP + 2 H+ + D-Mannose 1-phosphate | cytosol | 3.6.1.21 | - | -
Glutamine-fructose-6-phosphate transaminase | D-Fructose 6-phosphate + L-Glutamine -> D-Glucosamine 6-phosphate + L-Glutamate | cytosol | 2.6.1.16 | NP_012818.1 or NP_013801.1 or NP_013802.1 | -
Phosphoglucosamine mutase | D-Glucosamine 1-phosphate <-> D-Glucosamine 6-phosphate | cytosol | 5.4.2.10 | NP_010856.1 | -
Glutamate racemase | D-Glutamate <-> L-Glutamate | cytosol | 5.1.1.3 | - | -
Myo-inositol 1-phosphatase | H2O + 1D-myo-Inositol 1-phosphate -> Myo-Inositol + Phosphate | cytosol | 3.1.3.25 | NP_011912.1 | -
D-alanine-D-alanine ligase (reversible) | 2 D-Alanine + ATP <-> ADP + D-Alanyl-D-alanine + H+ + Phosphate | cytosol | 6.3.2.4 | - | -
UDP-N-acetylmuramoyl-L-alanyl-D-glutamyl-meso-2,6-diaminopimeloyl-D-alanyl-D-alanine synthetase | D-Alanyl-D-alanine + ATP + UDP-N-acetylmuramoyl-L-alanyl-D-gamma-glutamyl-meso-2,6-diaminopimelate -> ADP + H+ + Phosphate + UDP-N-acetylmuramoyl-L-alanyl-D-glutamyl-meso-2,6-diaminopimeloyl-D-alanyl-D-alanine | cytosol | 6.3.2.10 | - | -
Phospho-N-acetylmuramoyl-pentapeptide-transferase (meso-2,6-diaminopimelate) | Undecaprenyl phosphate + UDP-N-acetylmuramoyl-L-alanyl-D-glutamyl-meso-2,6-diaminopimeloyl-D-alanyl-D-alanine -> Undecaprenyl-diphospho-N-acetylmuramoyl-L-alanyl-D-glutamyl-meso-2,6-diaminopimeloyl-D-alanyl-D-alanine + UMP | cytosol | 2.7.8.13 | - | -
UDP-N-acetylglucosamine-N-acetylmuramyl-(pentapeptide)pyrophosphoryl-undecaprenol N-acetylglucosamine transferase | UDP-N-acetyl-D-glucosamine + Undecaprenyl-diphospho-N-acetylmuramoyl-L-alanyl-D-glutamyl-meso-2,6-diaminopimeloyl-D-alanyl-D-alanine -> H+ + Undecaprenyl-diphospho-N-acetylmuramoyl-(N-acetylglucosamine)-L-ala-D-glu-meso-2,6-diaminopimeloyl-D-ala-D-ala + UDP | cytosol | 2.4.1.227 | - | -
PBP substrate translocator | Undecaprenyl-diphospho-N-acetylmuramoyl-(N-acetylglucosamine)-L-ala-D-glu-meso-2,6-diaminopimeloyl-D-ala-D-ala [cytosol] <-> Undecaprenyl-diphospho-N-acetylmuramoyl-(N-acetylglucosamine)-L-ala-D-glu-meso-2,6-diaminopimeloyl-D-ala-D-ala [extracellular space] | several | - | - | -
Glucosamine-1-phosphate N-acetyltransferase | Acetyl-CoA + D-Glucosamine 1-phosphate -> N-Acetyl-D-glucosamine 1-phosphate + CoA + H+ | cytosol | 2.3.1.157 | - | -
UDP-N-acetylglucosamine diphosphorylase | N-Acetyl-D-glucosamine 1-phosphate + H+ + UTP -> Diphosphate + UDP-N-acetyl-D-glucosamine | cytosol | 2.7.7.23 | - | -
UDP-N-acetylglucosamine 1-carboxyvinyltransferase | Phosphoenolpyruvate + UDP-N-acetyl-D-glucosamine -> Phosphate + UDP-N-acetyl-3-O-(1-carboxyvinyl)-D-glucosamine | cytosol | 2.5.1.7 | - | -
UDP-N-acetylenolpyruvoylglucosamine reductase | H+ + NADPH + UDP-N-acetyl-3-O-(1-carboxyvinyl)-D-glucosamine -> NADP+ + UDP-N-acetylmuramate | cytosol | 1.3.1.98 | - | -
UDP-N-acetylmuramoyl-L-alanine synthetase | L-Alanine + ATP + UDP-N-acetylmuramate -> ADP + H+ + Phosphate + UDP-N-acetylmuramoyl-L-alanine | cytosol | 6.3.2.8 | - | -
UDP-N-acetylmuramoyl-L-alanyl-D-glutamate synthetase | ATP + D-Glutamate + UDP-N-acetylmuramoyl-L-alanine -> ADP + H+ + Phosphate + UDP-N-acetylmuramoyl-L-alanyl-D-glutamate | cytosol | 6.3.2.9 | - | -
UDP-N-acetylmuramoyl-L-alanyl-D-glutamyl-meso-2,6-diaminopimelate synthetase | Meso-2,6-Diaminoheptanedioate + ATP + UDP-N-acetylmuramoyl-L-alanyl-D-glutamate -> ADP + H+ + Phosphate + UDP-N-acetylmuramoyl-L-alanyl-D-gamma-glutamyl-meso-2,6-diaminopimelate | cytosol | 6.3.2.13 | - | -
Undecaprenyl-diphosphatase | H2O + Undecaprenyl diphosphate -> H+ + Phosphate + Undecaprenyl phosphate | cytosol | - | - | -

Genes: NP_012739.1, NP_015093.1, NP_010497.3, NP_011851.1, NP_012889.3, NP_012818.1, NP_013801.1, NP_013802.1, NP_011912.1, NP_010856.1

Subsystem: Cell Envelope Biosynthesis